One subsystem of 1262696.0 (lanl/friendlyNets), a genome-scale metabolic model of Alistipes sp. CAG:514: 18 reactions and 16 genes.
The model file names no subsystems; reactions are grouped by the subsystem or pathway that their identifiers have in BiGG, VMH, KEGG or MetaCyc, so a group may be only a fragment of its pathway.

1. ATP:L-aspartate 4-phosphotransferase, EC 2.7.2.4
   ATP + L-Aspartate <=> 4-Phospho-L-aspartate + ADP  (cytosol)
   Genes: CCX52533.1

2. L-Aspartate-4-semialdehyde:NADP+ oxidoreductase (phosphorylating), EC 1.2.1.11
   NADPH + H+ + 4-Phospho-L-aspartate => NADP + Phosphate + L-Aspartate4-semialdehyde  (cytosol)
   Genes: CCX52482.1

3. ATP:(R)-glycerate 3-phosphotransferase, EC 2.7.1.31
   Glycerate + ATP => 3-Phosphoglycerate + ADP + H+  (cytosol)
   Genes: CCX52775.1

4. 3-Phospho-D-glycerate:NAD+ 2-oxidoreductase, EC 1.1.1.95
   NAD + 3-Phosphoglycerate <=> 3-Phosphonooxypyruvate + NADH + H+  (cytosol)
   Genes: CCX52334.1 or CCX52841.1

5. 3-Phosphoserine:2-oxoglutarate aminotransferase, EC 2.6.1.52
   phosphoserine + 2-Oxoglutarate <=> L-Glutamate + 3-Phosphonooxypyruvate  (cytosol)
   Genes: CCX52333.1

6. L-Threonine:NAD+ oxidoreductase, EC 1.1.1.103
   NAD + L-Threonine <=> L-2-Amino-acetoacetate + NADH + H+  (cytosol)
   Genes: CCX52746.1

7. O-phospho-L-serine phosphohydrolase, EC 3.1.3.3
   H2O + phosphoserine => Phosphate + L-Serine  (cytosol)

8. L-serine ammonia-lyase, EC 4.2.1.13, 4.3.1.17, 4.3.1.19
   L-Serine => NH3 + Pyruvate  (cytosol)
   Genes: CCX53008.1 and CCX53008.1

9. 5,10-Methylenetetrahydrofolate:glycine hydroxymethyltransferase, EC 2.1.2.1
   5-10-Methylenetetrahydrofolate + H2O + Glycine <=> Tetrahydrofolate + L-Serine  (cytosol)
   Genes: CCX52495.1

10. S-aminomethyldihydrolipoylprotein:(6S)-tetrahydrofolate aminomethyltransferase (ammonia-forming), EC 2.1.2.10
   Tetrahydrofolate + S-Aminomethyldihydrolipoylprotein => NH3 + 5-10-Methylenetetrahydrofolate + Dihydrolipolprotein  (cytosol)
   Genes: CCX51436.1 and CCX51435.1

11. dihydrolipoylprotein:NAD+ oxidoreductase, EC 1.8.1.4
   Dihydrolipolprotein + NAD <=> Lipoylprotein + NADH + H+  (cytosol)
   Genes: CCX52904.1

12. glycine:lipoylprotein oxidoreductase (decarboxylating and acceptor-aminomethylating), EC 1.4.4.2
   Glycine + H+ + Lipoylprotein => S-Aminomethyldihydrolipoylprotein + CO2  (cytosol)
   Genes: CCX51438.1 or CCX51437.1

13. S-Adenosyl-L-methionine:glycine N-methyltransferase, EC 2.1.1.156, 2.1.1.162, 2.1.1.20
   S-Adenosyl-homocysteine + H+ + Sarcosine => S-Adenosyl-L-methionine + Glycine  (cytosol)

14. Acetyl-CoA:glycine C-acetyltransferase, EC 2.3.1.29
   Acetyl-CoA + Glycine => CoA + L-2-Amino-acetoacetate  (cytosol)
   Genes: CCX52747.1 or CCX53157.1

15. Succinyl-CoA:glycine C-succinyl-transferase(decarboxylating), EC 2.3.1.37
   Glycine + H+ + Succinyl-CoA => CoA + CO2 + 5-Aminolevulinate  (cytosol)

16. Choline:oxygen 1-oxidoreductase, EC 1.1.3.17
   O2 + Choline => H2O2 + Betaine aldehyde  (cytosol)

17. p-cumic alcohol:NAD+ oxidoreductase, EC 1.2.1.8
   Betaine aldehyde + H2O + NAD => BET + NADH + 2 H+  (cytosol)

18. Trimethylaminoacetate:L-homosysteine S-methyltransferase, EC 2.1.1.5
   Homocysteine + BET => L-Methionine + Dimethylglycine  (cytosol)

Genes: CCX53008.1, CCX52904.1, CCX52533.1, CCX52775.1, CCX52495.1, CCX52482.1, CCX51438.1, CCX51437.1, CCX52334.1, CCX52841.1, CCX51436.1, CCX51435.1, CCX52746.1, CCX52747.1, CCX53157.1, CCX52333.1

Subsystem: Glycine, serine and threonine metabolism